Cardiolipin Biosynthesis CL(18:3(9Z,12Z,15Z)/20:0/20:4(5Z,8Z,11Z,14Z)/20:4(5Z,8Z,11Z,14Z)) (SMP0099874, PW100897)

Organism: Drosophila melanogaster
Category: Metabolic

Description
Cardiolipin (CL) is an important component of the inner mitochondrial membrane where it constitutes about 20% of the total lipid composition. It is essential for the optimal function of numerous enzymes that are involved in mitochondrial energy metabolism (Wikipedia). Cardiolipin biosynthesis occurs mainly in the mitochondria, but there also exists an alternative synthesis route for CDP-diacylglycerol that takes place in the endoplasmic reticulum. This second route may supplement this pathway. All membrane-localized enzymes are coloured dark green in the image. First, dihydroxyacetone phosphate (or glycerone phosphate) from glycolysis is used by the cytosolic enzyme glycerol-3-phosphate dehydrogenase [NAD(+)] to synthesize sn-glycerol 3-phosphate. Second, the mitochondrial outer membrane enzyme glycerol-3-phosphate acyltransferase esterifies an acyl-group to the sn-1 position of sn-glycerol 3-phosphate to form 1-acyl-sn-glycerol 3-phosphate (lysophosphatidic acid or LPA). Third, the enzyme 1-acyl-sn-glycerol-3-phosphate acyltransferase converts LPA into phosphatidic acid (PA or 1,2-diacyl-sn-glycerol 3-phosphate) by esterifying an acyl-group to the sn-2 position of the glycerol backbone. PA is then transferred to the inner mitochondrial membrane to continue cardiolipin synthesis. Fourth, magnesium-dependent phosphatidate cytidylyltransferase catalyzes the conversion of PA into CDP-diacylglycerol. Fifth, CDP-diacylglycerol--glycerol-3-phosphate 3-phosphatidyltransferase synthesizes phosphatidylglycerophosphate (PGP). Sixth, phosphatidylglycerophosphatase and protein-tyrosine phosphatase dephosphorylates PGP to form phosphatidylglycerol (PG). Last, cardiolipin synthase catalyzes the synthesis of cardiolipin by transferring a phosphatidyl group from a second CDP-diacylglycerol to PG. It requires a divalent metal cation cofactor.

Steps
1. NADH + Dihydroxyacetone phosphate + Hydrogen Ion => NAD + Glycerol 3-phosphate; enzyme: Glycerol-3-phosphate dehydrogenase [NAD(+)], cytoplasmic (Gpdh)
2. alpha-Linolenoyl-CoA + Glycerol 3-phosphate => Coenzyme A + LPA(18:3(9Z,12Z,15Z)/0:0); enzyme: BcDNA.GH07066 (mino)
3. Eicosanoyl-CoA + LPA(18:3(9Z,12Z,15Z)/0:0) => Coenzyme A + PA(18:3(9Z,12Z,15Z)/20:0); enzyme: 1-acyl-sn-glycerol-3-phosphate acyltransferase (Agpat1)
4. Transport: PA(18:3(9Z,12Z,15Z)/20:0) [Mitochondrial Outer Membrane] => PA(18:3(9Z,12Z,15Z)/20:0) [Mitochondrial Inner Membrane]
5. PA(18:3(9Z,12Z,15Z)/20:0) + Cytidine triphosphate => CDP-DG(18:3(9Z,12Z,15Z)/20:0) + Pyrophosphate; enzyme: Phosphatidate cytidylyltransferase (CdsA-RA); EC 2.7.7.41
6. CDP-DG(18:3(9Z,12Z,15Z)/20:0) + Glycerol 3-phosphate => Cytidine monophosphate + PGP(18:3(9Z,12Z,15Z)/20:0); enzyme: CDP-diacylglycerol--glycerol-3-phosphate 3-phosphatidyltransferase (PL D); EC 2.7.8.5
7. Water + PGP(18:3(9Z,12Z,15Z)/20:0) => PG(18:3(9Z,12Z,15Z)/20:0) + Phosphate; enzyme: Phosphatidylglycerophosphatase and protein-tyrosine phosphatase 1 (PTPMT1)
8. PG(18:3(9Z,12Z,15Z)/20:0) + CDP-DG(20:4(5Z,8Z,11Z,14Z)/20:4(5Z,8Z,11Z,14Z)) => Cytidine monophosphate + CL(18:3(9Z,12Z,15Z)/20:0/20:4(5Z,8Z,11Z,14Z)/20:4(5Z,8Z,11Z,14Z)); enzyme: Probable cardiolipin synthase (CMP-forming) (CLS)

Linked pathways
Glycolysis via Dihydroxyacetone phosphate

Proteins
Phosphatidate cytidylyltransferase (CdsA-RA, B6IDT4); BcDNA.GH07066 (mino, Q9Y137); 1-acyl-sn-glycerol-3-phosphate acyltransferase (Agpat1, Q9VYJ4); Glycerol-3-phosphate dehydrogenase [NAD(+)], cytoplasmic (Gpdh, Q9VML0); CDP-diacylglycerol--glycerol-3-phosphate 3-phosphatidyltransferase (PL D, Q9VE36); Phosphatidylglycerophosphatase and protein-tyrosine phosphatase 1 (PTPMT1, Q9VCI6); Probable cardiolipin synthase (CMP-forming) (CLS, Q9VBN4)

Metabolites
CDP-DG(18:3(9Z,12Z,15Z)/20:0); CDP-DG(20:4(5Z,8Z,11Z,14Z)/20:4(5Z,8Z,11Z,14Z)); CL(18:3(9Z,12Z,15Z)/20:0/20:4(5Z,8Z,11Z,14Z)/20:4(5Z,8Z,11Z,14Z)); Coenzyme A; Cytidine monophosphate; Cytidine triphosphate; Dihydroxyacetone phosphate; Eicosanoyl-CoA; Glycerol 3-phosphate; Hydrogen Ion; LPA(18:3(9Z,12Z,15Z)/0:0); NAD; NADH; PA(18:3(9Z,12Z,15Z)/20:0); PG(18:3(9Z,12Z,15Z)/20:0); PGP(18:3(9Z,12Z,15Z)/20:0); Phosphate; Pyrophosphate; Water; alpha-Linolenoyl-CoA